Galactose metabolism in Homo sapiens
Subsystem of blankName (saracardoso/Metabolic_Models), a genome-scale metabolic model of Homo sapiens. It holds 21 reactions and 29 genes.

1. MAR04130, EC 2.7.1.6
   ATP + galactose → ADP + alpha-D-galactose-1-phosphate + H+  (cytosol)
   Genes: GALK1 or GALK2
   MetaNetX MNXR99985

2. MAR08767, EC 2.7.7.12
   alpha-D-galactose-1-phosphate + H+ + UTP → PPi + UDP-galactose  (cytosol)
   Genes: GALT
   KEGG R00502; MetaNetX MNXR100027

3. MAR04128, EC 5.1.3.2
   UDP-galactose → UDP-glucose  (cytosol)
   Genes: GALE
   Evidence: PMID 191453, 845161
   KEGG R00291; MetaNetX MNXR105057 Closed in the default model.

4. MAR04132, EC 2.7.7.12
   galactose-1-phosphate + UDP-glucose → glucose-1-phosphate + UDP-galactose  (cytosol)
   Genes: GALT
   Evidence: PMID 10993714
   KEGG R00955; MetaNetX MNXR105090 Closed in the default model.

5. MAR03944, EC 2.7.7.9
   glucose-1-phosphate + H+ + UTP → PPi + UDP-glucose  (cytosol)
   Genes: UGP2
   Evidence: PMID 223665, 4433565, 4436332, 6318818, 6320876, 8612650
   KEGG R00289; MetaNetX MNXR100022

6. MAR04131, EC 2.7.7.12
   glucose-1-phosphate + UDP-galactose → alpha-D-galactose-1-phosphate + UDP-glucose  (cytosol)
   Genes: GALT
   KEGG R00955; MetaNetX MNXR105090 Closed in the default model.

7. MAR04303, EC 3.2.1.10, 3.2.1.20, 3.2.1.48
   H2O + sucrose → fructose + glucose  (extracellular)
   Genes: SI or GAA or GANC or MGAM
   Evidence: PMID 12055199
   KEGG R00801; MetaNetX MNXR104638

8. MAR04832, EC 3.2.1.23
   3-keto-beta-D-galactose + glucose → 3-ketolactose + H2O  (extracellular)
   Genes: LCT and GLB1L and GLB1 and TMPPE
   Evidence: PMID 3109378
   KEGG R04783; MetaNetX MNXR105374, MNXR109113 Closed in the default model.

9. MAR04831, EC 1.1.99.13
   lactose + NAD+ ⇌ 3-ketolactose + H+ + NADH  (extracellular)
   KEGG R01680; MetaNetX MNXR107115

10. MAR04414, EC 2.7.1.6
   ATP + galactose → ADP + galactose-1-phosphate + H+  (cytosol)
   Genes: GALK1 or GALK2 or FAM227B
   Evidence: PMID 8908517
   KEGG R01092; MetaNetX MNXR99985 Closed in the default model.

11. MAR04415, EC 3.2.1.23, 3.2.1.108
   H2O + lactose → galactose + glucose  (extracellular)
   Genes: LCT and GLB1L and GLB1 and TMPPE
   Evidence: PMID 6786877
   KEGG R01100; MetaNetX MNXR101000 Closed in the default model.

12. MAR04416, EC 3.2.1.22, 3.2.1.23
   galactosylglycerol + H2O → galactose + glycerol  (extracellular)
   Genes: GLA or GLB1 or RPL36A
   Evidence: PMID 3569296
   KEGG R01104; MetaNetX MNXR100115 Closed in the default model.

13. MAR07674, EC 2.4.1.22
   glucose + UDP-galactose → H+ + lactose + UDP  (Golgi apparatus)
   Genes: B4GALT1 or B4GALT2 or LALBA
   KEGG R00503; MetaNetX MNXR105080 Closed in the default model.

14. MAR08761, EC 2.7.1.3
   ATP + D-tagatose → ADP + D-tagatose-6-phosphate + H+  (cytosol)
   Genes: KHK
   KEGG R02927; MetaNetX MNXR100938 Closed in the default model.

15. MAR04775, EC 2.7.1.11
   D-tagatose-6-phosphate + ITP → H+ + IDP + tagatose-1,6-bisphosphate  (cytosol)
   Genes: PFKP or PFKL or PFKM
   Evidence: PMID 131802, 1810251
   KEGG R03239; MetaNetX MNXR105356, MNXR108041 Closed in the default model.

16. MAR04774, EC 2.7.1.11
   CDP + H+ + tagatose-1,6-bisphosphate → CTP + D-tagatose-6-phosphate  (cytosol)
   Genes: PFKP or PFKL or PFKM
   Evidence: PMID 131802, 1810251, 193556, 2987258, 6091737
   KEGG R03237; MetaNetX MNXR105355, MNXR108039 Closed in the default model.

17. MAR08762, EC 4.1.2.13
   D-tagatose-6-phosphate → DHAP + glyceraldehyde  (cytosol)
   Genes: ALDOC or ALDOB or ALDOA or LOC112694756
   MetaNetX MNXR99466 Closed in the default model.

18. MAR08764, EC 3.2.1.108
   H2O + lactose → galactose + glucose  (lysosome)
   Genes: LCT
   KEGG R06114; MetaNetX MNXR101000 Closed in the default model.

19. MAR08766, EC 1.1.1.21
   galactose + H+ + NADPH ⇌ galactitol + NADP+  (cytosol)
   Genes: AKR1B1 or AKR1B10
   KEGG R01095; MetaNetX MNXR100012

20. Ketohexokinase (D-Tagatose), EC 2.7.1.3
   ATP + D-tagatose → ADP + H+ + D-Tagatose 1-Phosphate  (cytosol)
   Genes: KHK
   Evidence: PMID 2996495, 6284103, 6298387
   MetaNetX MNXR100938 Closed in the default model.

21. D-Tagatose 1-Phosphate D-Glyceraldehyde-3-Phosphate-Lyase, EC 4.1.2.13
   D-Tagatose 1-Phosphate → DHAP + glyceraldehyde  (cytosol)
   Genes: ALDOB
   Evidence: PMID 2996495, 6284103, 6298387
   MetaNetX MNXR99463 Closed in the default model.